One subsystem of output_orthofinder_from_sf301 (PaulineGHG/aucomana), a genome-scale metabolic model of an organism or community that the file does not name: 7 reactions and 7 genes.

1. regulator for metE and metH
   L-homocysteine + a 5-methyltetrahydrofolate → L-methionine + a tetrahydrofolate  (cytosol)
   Genes: EcHS_A4052

2. glycine decarboxylase, P protein of glycine cleavage system
   glycine + a tetrahydrofolate + NAD+ ⇌ a 5,10-methylenetetrahydrofolate + ammonium + CO2 + NADH  (cytosol)
   Genes: (EcHS_A3062) or (EcHS_A3064)

3. serine hydroxymethyltransferase
   L-serine + a tetrahydrofolate ⇌ a 5,10-methylenetetrahydrofolate + glycine + H2O  (cytosol)
   Genes: EcHS_A2704

4. 5,10-methylene-tetrahydrofolate dehydrogenase; 5,10-methylene-tetrahydrofolate cyclohydrolase
   a 5,10-methylenetetrahydrofolate + NADP+ ⇌ a 5,10-methenyltetrahydrofolate + NADPH  (cytosol)
   Genes: EcHS_A0603

5. 5,10-methylene-tetrahydrofolate dehydrogenase; 5,10-methylene-tetrahydrofolate cyclohydrolase
   a 5,10-methenyltetrahydrofolate + H2O ⇌ an N10-formyltetrahydrofolate + H+  (cytosol)
   Genes: EcHS_A0603

6. thymidylate synthetase
   a 5,10-methylenetetrahydrofolate + dUMP → dTMP + a 7,8-dihydrofolate  (cytosol)
   Genes: EcHS_A2973

7. dihydrofolate reductase type I
   a 7,8-dihydrofolate + NADPH + H+ → a tetrahydrofolate + NADP+  (cytosol)
   Genes: EcHS_A0054

Subsystem: N10-formyl-tetrahydrofolate biosynthesis